A KEGG organism pathway
Organism: Massilia sp. NR 4-1 (Prokaryotes > Bacteria > Betaproteobacteria > Massilia)
Projected from a reference pathway through KEGG orthologs, so not all of it need apply to this organism.

## Reactions
* O-1-Alk-1-enyl-2-acyl-sn-glycero-3-phosphoethanolamine => 1-Alkenyl-2-acylglycerol. O-1-Alk-1-enyl-2-acyl-sn-glycero-3-phosphoethanolamine + H2O <=> 1-Alkenyl-2-acylglycerol + Ethanolamine phosphate (R07381, EC 3.1.4.3). Catalysed by phospholipase C: ACZ75_02075.
* Acylglycerone phosphate => O-Alkylglycerone phosphate. Acylglycerone phosphate + Long-chain alcohol <=> O-Alkylglycerone phosphate + Long-chain acid anion (R04311, EC 2.5.1.26). Catalysed by alkyldihydroxyacetonephosphate synthase: ACZ75_01085.

This pathway is Ether lipid metabolism - Massilia sp. NR 4-1.
KEGG pathway mnr00565
Class: Metabolism > Lipid metabolism
